UBIQUINONE AND OTHER TERPENOID-QUINONE SYNTHESIS in an organism or community that the file does not name
Subsystem of AUG15_reduced_model_CF_ZeLa_P6_Bio144 (LewisLabUCSD/iCHO3K), a genome-scale metabolic model of an organism or community that the file does not name. It holds 20 reactions and 7 genes.

reaction | equation | compartment | EC | gene rule | PMID
SQOR2m: Sulfide:quinone oxidoreductase, mitochondrial | 2 H+ + ubiquinone-10 + reduced glutathione + hydrosulfide => ubiquinol-10 + s-sulfanylglutathione | mitochondrion | - | Sqor | -
SQORm: Sulfide:quinone oxidoreductase, mitochondrial | ubiquinone-10 + hydrosulfide + hydrogen cyanide => ubiquinol-10 + thiocyanate | mitochondrion | - | Sqor | -
34HPLFM: 3,4 Hydroxyphenyl lactate formation | H+ + NADH + 3-(4-hydroxyphenyl)pyruvate => NAD+ + 3 4 hydroxyphenyl lactate c9h9o4 | mitochondrion | 1.1.1.222, 1.1.1.237 | Mdh2 | -
T4HCINNMFM: 4-hydroxycinnamate formation | 3 4 hydroxyphenyl lactate c9h9o4 => h2o + 4-Coumarate | mitochondrion | 4.2.1.- | - | -
COUCOAFm: p-coumaroyl-CoA formation | CoA + atp c10h12n5o13p3 + 4-Coumarate => amp c10h12n5o7p + diphosphate + p coumaroyl coa c30h38n7o18p3s1 | mitochondrion | 6.2.1.12 | - | -
4HBZCOAFm: 4-hydroxybenzoyl-CoA formation | h2o + CoA + NAD+ + p coumaroyl coa c30h38n7o18p3s1 => acetyl-coa + H+ + NADH + 4 hydroxybenoyl coa c28h36n7o18p3s | mitochondrion | - | - | -
4HBZFm: 4-hydroxybenzoate formation | h2o + 4 hydroxybenoyl coa c28h36n7o18p3s => CoA + H+ + 4-hydroxybenzoate | mitochondrion | 3.1.2.23 | - | -
HBZOPT10m: Hydroxybenzoate Decaprenyltransferase | all trans decaprenyl diphosphate + 4-hydroxybenzoate => diphosphate + 3-decaprenyl-4-hydroxybenzoate | mitochondrion | 2.5.1.39 | Coq2 | -
3DPHBH1: Hydroxylation of 3-Decaprenyl-4-hydroxybenzoate (NADH) | H+ + NADH + o2 + 3-decaprenyl-4-hydroxybenzoate => h2o + NAD+ + 3-decaprenyl-4,5-dihdydroxybenzoate | mitochondrion | - | Coq6 | -
DHDPBMTm: dihydroxydecaprenylbenzoate methyltransferase | s-adenosyl-l-methionine + 3-decaprenyl-4,5-dihdydroxybenzoate => H+ + s-adenosyl-l-homocysteine + 3-decaprenyl-4-hydroxy-5-methoxybenzoate | mitochondrion | - | Coq3 | -
DPHMBDCm: 3-Decaprenyl-4-hydroxy-5-methoxybenzoate decarboxylation | H+ + 3-decaprenyl-4-hydroxy-5-methoxybenzoate => co2 + 2-decaprenyl-6-methoxyphenol | mitochondrion | 4.1.1 | - | -
COQ6m: Ubiquinone biosynthesis monooxgenase COQ6 | o2 + 2-decaprenyl-6-methoxyphenol => h2o + 2-decaprenyl-6-methoxy-1,4-benzoquinone | mitochondrion | - | Coq6 | -
COQ5m: Ubiquinone biosynthesis methyltransferase COQ5 | s-adenosyl-l-methionine + 2-decaprenyl-6-methoxy-1,4-benzoquinone => H+ + s-adenosyl-l-homocysteine + 2-decaprenyl-3-methyl-6-methoxy-1,4-benzoquinone | mitochondrion | - | Coq5 | -
COQ7m: Ubiquinone biosynthesis COQ7 | H+ + o2 + NADPH + 2-decaprenyl-3-methyl-6-methoxy-1,4-benzoquinone => h2o + NADP+ + 2-decaprenyl-3-methyl-5-hydroxy-6-methoxy-1,4-benzoquinone | mitochondrion | - | Coq7 | -
COQ3m: methyltransferase COQ3 | s-adenosyl-l-methionine + 2-decaprenyl-3-methyl-5-hydroxy-6-methoxy-1,4-benzoquinone => H+ + ubiquinone-10 + s-adenosyl-l-homocysteine | mitochondrion | - | Coq3 | -
HMR_6907: HMR 6907 | 3 H+ + o2 + NADPH + 2-decaprenyl-6-methoxyphenol => h2o + NADP+ + 2-methoxy-6-all trans-decaprenyl-2-methoxy-1,4-benzoquinol | mitochondrion | - | Coq6 | -
HMR_6908: 2-Methoxy-6-Polyprenyl-1, 4-Benzoquinol Methylase | s-adenosyl-l-methionine + 2-methoxy-6-all trans-decaprenyl-2-methoxy-1,4-benzoquinol => H+ + s-adenosyl-l-homocysteine + 6-methoxy-3-methyl-2-all-trans-decaprenyl-1,4-benzoquinol | mitochondrion | - | Coq5 | -
HMR_6909: HMR 6909 | H+ + o2 + NADPH + 6-methoxy-3-methyl-2-all-trans-decaprenyl-1,4-benzoquinol => h2o + NADP+ + 3-demethylubiquinol-10 | mitochondrion | - | Coq7 | -
HMR_6910: 3-Demethylubiquinol 3-O-Methyltransferase | s-adenosyl-l-methionine + 3-demethylubiquinol-10 => 3 H+ + ubiquinol-10 + s-adenosyl-l-homocysteine | mitochondrion | - | Coq3 | -
3DPHBH2: Hydroxylation of 3-Decaprenyl-4-hydroxybenzoate (NADPH) | H+ + o2 + NADPH + 3-decaprenyl-4-hydroxybenzoate => h2o + NADP+ + 3-decaprenyl-4,5-dihdydroxybenzoate | mitochondrion | - | Coq6 | -